# Valine, leucine and isoleucine biosynthesis - Yersinia pestis Z176003
KEGG pathway ypz00290
Organism: Yersinia pestis Z176003 (Prokaryotes > Bacteria > Enterobacteria > Yersinia)
Derived from the reference map by orthology, which does not show that the pathway is active here.
Class: Metabolism > Amino acid metabolism

Valine/isoleucine biosynthesis, pyruvate => valine / 2-oxobutanoate => isoleucine (module M00019, complete in this genome):
1. Pyruvate => (S)-2-Acetolactate. (S)-2-Acetolactate + CO2 <=> 2 Pyruvate (R00226, EC 2.2.1.6). Catalysed by acetolactate synthase I/II/III large subunit: YPZ3_0519, YPZ3_1578, ilvG (YPZ3_3442); acetolactate synthase I/III small subunit: ilvH (YPZ3_0520), ilvN (YPZ3_1577).
2. (S)-2-Acetolactate <=> 3-Hydroxy-3-methyl-2-oxobutanoic acid (R05071, EC 1.1.1.86). Catalysed by ketol-acid reductoisomerase: ilvC (YPZ3_3434).
3. 3-Hydroxy-3-methyl-2-oxobutanoic acid <=> (R)-2,3-Dihydroxy-3-methylbutanoate. (R)-2,3-Dihydroxy-3-methylbutanoate + NADP+ <=> 3-Hydroxy-3-methyl-2-oxobutanoic acid + NADPH + H+ (R04440, EC 1.1.1.86). Catalysed by ketol-acid reductoisomerase: ilvC.
Alternative to steps 2-3: (S)-2-Acetolactate => (R)-2,3-Dihydroxy-3-methylbutanoate. (R)-2,3-Dihydroxy-3-methylbutanoate + NADP+ <=> (S)-2-Acetolactate + NADPH + H+ (R04439, EC 1.1.1.86). Catalysed by ketol-acid reductoisomerase: ilvC.
4. (R)-2,3-Dihydroxy-3-methylbutanoate => 3-Methyl-2-oxobutanoic acid. (R)-2,3-Dihydroxy-3-methylbutanoate <=> 3-Methyl-2-oxobutanoic acid + H2O (R04441, EC 4.2.1.9). Catalysed by dihydroxy-acid dehydratase: ilvD (YPZ3_3440).
5. 3-Methyl-2-oxobutanoic acid => L-Valine. L-Valine + 2-Oxoglutarate <=> 3-Methyl-2-oxobutanoic acid + L-Glutamate (R01214, EC 2.6.1.42). Catalysed by branched-chain amino acid aminotransferase: ilvE (YPZ3_3441).
6. New starting compound: 2-Oxobutanoate => (S)-2-Aceto-2-hydroxybutanoate. Pyruvate + 2-Oxobutanoate <=> (S)-2-Aceto-2-hydroxybutanoate + CO2 (R08648, EC 2.2.1.6). Catalysed by acetolactate synthase I/II/III large subunit: YPZ3_0519, YPZ3_1578, ilvG; acetolactate synthase I/III small subunit: ilvH, ilvN.
7. (S)-2-Aceto-2-hydroxybutanoate <=> (R)-3-Hydroxy-3-methyl-2-oxopentanoate (R05069, EC 1.1.1.86). Catalysed by ketol-acid reductoisomerase: ilvC.
8. (R)-3-Hydroxy-3-methyl-2-oxopentanoate <=> (R)-2,3-Dihydroxy-3-methylpentanoate. (R)-2,3-Dihydroxy-3-methylpentanoate + NADP+ <=> (R)-3-Hydroxy-3-methyl-2-oxopentanoate + NADPH + H+ (R05068, EC 1.1.1.86). Catalysed by ketol-acid reductoisomerase: ilvC.
9. (R)-2,3-Dihydroxy-3-methylpentanoate => (S)-3-Methyl-2-oxopentanoic acid. (R)-2,3-Dihydroxy-3-methylpentanoate <=> (S)-3-Methyl-2-oxopentanoic acid + H2O (R05070, EC 4.2.1.9). Catalysed by dihydroxy-acid dehydratase: ilvD.
10. (S)-3-Methyl-2-oxopentanoic acid => L-Isoleucine. L-Isoleucine + 2-Oxoglutarate <=> (S)-3-Methyl-2-oxopentanoic acid + L-Glutamate (R02199, EC 2.6.1.42). Catalysed by branched-chain amino acid aminotransferase: ilvE.

Leucine biosynthesis, 2-oxoisovalerate => 2-oxoisocaproate (module M00432, complete in this genome):
1. 3-Methyl-2-oxobutanoic acid + Acetyl-CoA => alpha-Isopropylmalate. alpha-Isopropylmalate + CoA <=> Acetyl-CoA + 3-Methyl-2-oxobutanoic acid + H2O (R01213, EC 2.3.3.13). Catalysed by 2-isopropylmalate synthase: leuA (YPZ3_0515).
2. alpha-Isopropylmalate <=> (2R,3S)-3-Isopropylmalate. alpha-Isopropylmalate <=> 2-Isopropylmaleate + H2O (R03968, EC 4.2.1.33). Catalysed by 3-isopropylmalate/(R)-2-methylmalate dehydratase large subunit: leuC (YPZ3_0513); 3-isopropylmalate/(R)-2-methylmalate dehydratase small subunit: leuD (YPZ3_0512). Then: (2R,3S)-3-Isopropylmalate <=> 2-Isopropylmaleate + H2O (R04001, EC 4.2.1.33). Catalysed by 3-isopropylmalate/(R)-2-methylmalate dehydratase large subunit: leuC; 3-isopropylmalate/(R)-2-methylmalate dehydratase small subunit: leuD.
3. (2R,3S)-3-Isopropylmalate => 4-Methyl-2-oxopentanoate. (2R,3S)-3-Isopropylmalate + NAD+ <=> (2S)-2-Isopropyl-3-oxosuccinate + NADH + H+ (R04426, EC 1.1.1.85). Catalysed by 3-isopropylmalate dehydrogenase: YPZ3_0514. Then: 4-Methyl-2-oxopentanoate + CO2 <=> (2S)-2-Isopropyl-3-oxosuccinate (R01652). Non-enzymatic.

Isoleucine biosynthesis, pyruvate => 2-oxobutanoate (module M00535, partly present):
1. Pyruvate => (R)-2-Methylmalate. Reaction R07399. No gene is listed for this step.
2. (R)-2-Methylmalate => 2-Methylmaleate. (R)-2-Methylmalate <=> 2-Methylmaleate + H2O (R03896, EC 4.2.1.35). Catalysed by 3-isopropylmalate/(R)-2-methylmalate dehydratase large subunit: leuC; 3-isopropylmalate/(R)-2-methylmalate dehydratase small subunit: leuD.
3. 2-Methylmaleate => D-erythro-3-Methylmalate. 2-Methylmaleate + H2O <=> D-erythro-3-Methylmalate (R03898, EC 4.2.1.35). Catalysed by 3-isopropylmalate/(R)-2-methylmalate dehydratase large subunit: leuC; 3-isopropylmalate/(R)-2-methylmalate dehydratase small subunit: leuD.
4. D-erythro-3-Methylmalate => 2-Oxobutanoate. 2-Oxobutanoate + CO2 + NADH + H+ <=> D-erythro-3-Methylmalate + NAD+ (R00994, EC 1.1.1.85). Catalysed by 3-isopropylmalate dehydrogenase: YPZ3_0514.

Further reactions:
L-Threonine => 2-Oxobutanoate. L-Threonine <=> 2-Oxobutanoate + Ammonia (R00996, EC 4.3.1.19). Catalysed by threonine dehydratase: ilvA (YPZ3_3439), YPZ3_3508.
3-Methyl-2-oxobutanoic acid <=> L-Valine. L-Valine + Pyruvate <=> 3-Methyl-2-oxobutanoic acid + L-Alanine (R01215, EC 2.6.1.66). Catalysed by valine--pyruvate aminotransferase: YPZ3_3501; alanine-synthesizing transaminase: aat (YPZ3_2261).
L-Leucine <=> 4-Methyl-2-oxopentanoate. L-Leucine + 2-Oxoglutarate <=> 4-Methyl-2-oxopentanoate + L-Glutamate (R01090, EC 2.6.1.42). Catalysed by branched-chain amino acid aminotransferase: ilvE.

Modules complete in this genome:
Valine/isoleucine biosynthesis, pyruvate => valine / 2-oxobutanoate => isoleucine (M00019)
Isoleucine biosynthesis, threonine => 2-oxobutanoate => isoleucine (M00570)
Leucine biosynthesis, 2-oxoisovalerate => 2-oxoisocaproate (M00432)
